# Streptomycin biosynthesis - Bacillus subtilis XF-1
KEGG pathway bsx00521
Organism: Bacillus subtilis XF-1 (Prokaryotes > Bacteria > Bacilli > Bacillus)
Genes are placed on KEGG's reference pathway by orthology. The organism may not use every step.
Class: Metabolism > Biosynthesis of other secondary metabolites

Streptomycin is an aminocyclitol-aminoglycoside antibiotic produced by Streptomyces griseus. Streptomycin consists of aminocyclitol (streptidine), 6-deoxyhexose (streptose), and N-methyl-L-glucosamine moieties, which are formed by independent biosynthetic pathways. All of the moieties are derived from D-glucose. The streptidine moiety is synthesized via myo-inositol, which is then oxidized at C-1 and transaminated to give scyllo-inosamine. After phosphorylation, the compound is transamidinated by arginine. The same procedure is repeated at the C-3 position. The streptose moiety is made from D-glucose via a dTDP-glucose pathway. The exact biosynthetic route for the N-methyl-L-glucosamine moiety is unknown, though the biosynthetic gene cluster have been proposed.

[dTDP-L-Rha biosynthesis, Glc-1P => dTDP-L-Rha (module M00793, complete in this genome)]
1) D-Glucose 1-phosphate => dTDP-glucose. dTTP + D-Glucose 1-phosphate <=> Diphosphate + dTDP-glucose (R02328, EC 2.7.7.24). Catalysed by glucose-1-phosphate thymidylyltransferase: spsI (C663_3691).
2) dTDP-glucose => dTDP-4-oxo-6-deoxy-D-glucose. dTDP-glucose <=> dTDP-4-oxo-6-deoxy-D-glucose + H2O (R06513, EC 4.2.1.46). Catalysed by dTDP-glucose 4,6-dehydratase: spsJ (C663_3690).
3) dTDP-4-oxo-6-deoxy-D-glucose <=> dTDP-4-dehydro-beta-L-rhamnose (R06514, EC 5.1.3.13). Catalysed by dTDP-4-dehydrorhamnose 3,5-epimerase: spsL (C663_3688).
4) dTDP-4-dehydro-beta-L-rhamnose => dTDP-L-rhamnose. dTDP-L-rhamnose + NADP+ <=> dTDP-4-dehydro-beta-L-rhamnose + NADPH + H+ (R02777, EC 1.1.1.133). Catalysed by dTDP-4-dehydrorhamnose reductase: spsK (C663_3689).

[Further reactions]
  D-Glucose 1-phosphate <=> D-Glucose 6-phosphate (R08639, EC 5.4.2.2). Catalysed by phosphoglucomutase: pgcA (C663_0954).
  1D-myo-Inositol 3-phosphate => myo-Inositol. 1D-myo-Inositol 3-phosphate + H2O <=> myo-Inositol + Orthophosphate (R01187, EC 3.1.3.25). Catalysed by myo-inositol-1(or 4)-monophosphatase: C663_1511.
  myo-Inositol => 2,4,6/3,5-Pentahydroxycyclohexanone. myo-Inositol + NAD+ <=> 2,4,6/3,5-Pentahydroxycyclohexanone + NADH + H+ (R01183, EC 1.1.1.18). Catalysed by myo-inositol 2-dehydrogenase / D-chiro-inositol 1-dehydrogenase: yrbE (C663_2618), iolG (C663_3889).
  D-Glucose => D-Glucose 6-phosphate. ATP + D-Glucose <=> ADP + D-Glucose 6-phosphate (R00299, EC 2.7.1.2). Catalysed by glucokinase: glcK (C663_2369).

[Compounds on the reference map, across all species]
D-Glucose; D-Glucose 6-phosphate; D-Glucose 1-phosphate; myo-Inositol; Streptomycin; dTDP-4-dehydro-beta-L-rhamnose; 2,4,6/3,5-Pentahydroxycyclohexanone; dTDP-glucose; Streptidine 6-phosphate; Streptomycin 6-phosphate; 1-Amino-1-deoxy-scyllo-inositol; Dihydrostreptomycin 6-phosphate; 1-Amino-1-deoxy-scyllo-inositol 4-phosphate; 1-Guanidino-1-deoxy-scyllo-inositol 4-phosphate; 1D-1-Guanidino-3-amino-1,3-dideoxy-scyllo-inositol; dTDP-L-rhamnose; dTDP-L-dihydrostreptose; 1D-myo-Inositol 3-phosphate; 1-Guanidino-1-deoxy-scyllo-inositol; 1D-1-Guanidino-1-deoxy-3-dehydro-scyllo-inositol; O-(1->4)-alpha-L-Dihydrostreptosyl-streptidine 6-phosphate; NDP-N-methyl-L-glucosamine; N1-Amidinostreptamine 6-phosphate; dTDP-4-oxo-6-deoxy-D-glucose

[Modules complete in this genome]
  dTDP-L-Rha biosynthesis, Glc-1P => dTDP-L-Rha (M00793)

[Related pathways]
  Polyketide sugar unit biosynthesis
